Terpenoid backbone biosynthesis in Escherichia coli DEC5D
Subsystem of AGORA2 Escherichia coli DEC5D, a genome-scale metabolic model of Escherichia coli DEC5D, version 2.01. It holds 20 reactions and 16 genes.

1. 1-deoxy-D-xylulose 5-phosphate synthase (DXPS), EC 4.1.3.37
   Glyceraldehyde 3-phosphate + H+ + Pyruvate → CO2 + 1-deoxy-D-xylulose 5-phosphate  (cytosol)
   Genes: 868158.3.776.peg

2. 1-deoxy-D-xylulose reductoisomerase, reversible (DXPRIr), EC 1.1.1.267
   1-deoxy-D-xylulose 5-phosphate + H+ + NADPH ⇌ 2-C-methyl-D-erythritol 4-phosphate + NADP+  (cytosol)
   Genes: BB99_RS20980 or WP_000811924.1

3. 2-C-methyl-D-erythritol 4-phosphate cytidylyltransferase (MEPCT), EC 2.7.7.60
   2-C-methyl-D-erythritol 4-phosphate + CTP + H+ → 4-(cytidine 5-diphospho)-2-C-methyl-D-erythritol + Diphosphate  (cytosol)
   Genes: WP_000246159.1 or BB99_RS07710

4. 4-(cytidine 5-diphospho)-2-C-methyl-D-erythritol kinase (CDPMEK), EC 2.7.1.148
   4-(cytidine 5-diphospho)-2-C-methyl-D-erythritol + ATP → 2-phospho-4-(cytidine 5-diphospho)-2-C-methyl-D-erythritol + ADP + H+  (cytosol)
   Genes: BB99_RS15315

5. 2-C-methyl-D-erythritol 2,4-cyclodiphosphate synthase (MECDPS), EC 4.6.1.12
   2-phospho-4-(cytidine 5-diphospho)-2-C-methyl-D-erythritol → 2-C-methyl-D-erythritol 2,4-cyclodiphosphate + CMP  (cytosol)
   Genes: BB99_RS07715 or WP_001219242.1

6. 2C-methyl-D-erythritol 2,4 cyclodiphosphate dehydratase (MECDPDH2), EC 1.17.7.1
   2-C-methyl-D-erythritol 2,4-cyclodiphosphate + NADH → 1-hydroxy-2-methyl-2-(E)-butenyl 4-diphosphate + H2O + NAD+  (cytosol)
   Genes: BB99_RS08750

7. 1-hydroxy-2-methyl-2-(E)-butenyl 4-diphosphate reductase (dmpp) (DMPPS), EC 1.17.1.2
   1-hydroxy-2-methyl-2-(E)-butenyl 4-diphosphate + H+ + NADH → Dimethylallyl diphosphate + H2O + NAD+  (cytosol)
   Genes: WP_001166395.1 or BB99_RS21680

8. Dimethylallyl-diphosphate:aspulvinone-E dimethylallyltransferase (DMADPMAT)
   Aspulvinone E + 2 Dimethylallyl diphosphate ⇌ Aspulvinone H + 2 Diphosphate  (cytosol)
   Genes: BB99_RS00465

9. 4-hydroxy-3-methylbut-2-enyl diphosphate reductase (NADP), reversible (DMPPS2r), EC 1.17.1.2
   1-hydroxy-2-methyl-2-(E)-butenyl 4-diphosphate + H+ + NADPH ⇌ Dimethylallyl diphosphate + H2O + NADP+  (cytosol)
   Genes: BB99_RS21680 or WP_001166395.1

10. dimethylallyl-diphosphate:leachianone-G 2-dimethylallyltransferase (LCNGDMAT)
   Dimethylallyl diphosphate + Leachianone G ⇌ Diphosphate + Sophoraflavanone G  (cytosol)
   Genes: BB99_RS22860

11. dimethylallyl-diphosphate:naringenin 8-dimethylallyltransferase (NGNDMAT)
   Dimethylallyl diphosphate + Naringenin ⇌ Flavaprenin + Diphosphate  (cytosol)
   Genes: BB99_RS01125

12. 1-hydroxy-2-methyl-2-(E)-butenyl 4-diphosphate reductase (ipdp) (IPDPS), EC 1.17.1.2
   1-hydroxy-2-methyl-2-(E)-butenyl 4-diphosphate + H+ + NADH → H2O + Isopentenyl diphosphate + NAD+  (cytosol)
   Genes: WP_001166395.1 or BB99_RS21680

13. geranylgeranyltranstransferase (GGTT), EC 2.5.1.81
   2-trans,6-trans,10-trans-geranylgeranyl diphosphate(3-) + Isopentenyl diphosphate → all-trans-Pentaprenyl diphosphate + Diphosphate  (cytosol)
   Genes: BB99_RS05290

14. trans-pentaprenyltranstransferase (PPTT), EC 2.5.1.90
   Isopentenyl diphosphate + all-trans-Pentaprenyl diphosphate → all-trans-Hexaprenyl diphosphate + Diphosphate  (cytosol)
   Genes: BB99_RS05290

15. trans-hexaprenyltranstransferase (HEXTT), EC 2.5.1.30
   all-trans-Hexaprenyl diphosphate + Isopentenyl diphosphate → all-trans-Heptaprenyl diphosphate + Diphosphate  (cytosol)
   Genes: BB99_RS05290

16. all-trans-Heptaprenyltransferase (HETT), EC 2.5.1.90
   all-trans-Heptaprenyl diphosphate + Isopentenyl diphosphate → all-trans-Octaprenyl diphosphate + Diphosphate  (cytosol)
   Genes: BB99_RS05290

17. prenyl transferase (PREN), EC 2.5.1.30
   Farnesyl diphosphate + 4 Isopentenyl diphosphate → all-trans-Heptaprenyl diphosphate + 4 Diphosphate  (cytosol)

18. isopentenyl-diphosphateNAD(P)+ oxidoreductase (IPDPS2), EC 1.17.1.2
   1-hydroxy-2-methyl-2-(E)-butenyl 4-diphosphate + H+ + NADPH → H2O + Isopentenyl diphosphate + NADP+  (cytosol)
   Genes: WP_001166395.1 or BB99_RS21680

19. S-prenyl-L-cysteine:oxygen oxidoreductase (PCYSOR)
   H2O + O2 + Prenyl-L-cysteine → L-cysteine + Hydrogen peroxide + Prenal  (cytosol)
   Genes: WP_001419263.1

20. solanesyl-diphosphate:4-hydroxybenzoate nonaprenyltransferase (SDPNPT)
   4-hydroxybenzoate + all-trans-Nonaprenyl diphosphate; solanesyl diphosphate ⇌ Nonaprenyl-4-hydroxybenzoate + Diphosphate  (cytosol)
   Genes: BB99_RS00465